KBase model GCF_000224985.1: Valine, leucine and isoleucine degradation
Organism: Ligilactobacillus ruminis ATCC 27782
8 reactions and 2 genes.
The model file names no subsystems; reactions are grouped by the subsystem or pathway that their identifiers have in BiGG, VMH, KEGG or MetaCyc, so a group may be only a fragment of its pathway.

reaction | equation | compartment | EC | gene rule | PMID
rxn01575_c0: L-Isoleucine:2-oxoglutarate aminotransferase | 2-Oxoglutarate + L-Isoleucine <-> L-Glutamate + 3MOP | cytosol | 2.6.1.42 | LRC_RS00305 and LRC_RS00490 | -
rxn00903_c0: L-Valine:2-oxoglutarate aminotransferase | 2-Oxoglutarate + L-Valine <-> L-Glutamate + 3-Methyl-2-oxobutanoate | cytosol | 2.6.1.42, 2.6.1.6 | LRC_RS00305 and LRC_RS00490 | -
rxn00806_c0: L-Leucine:2-oxoglutarate aminotransferase | 2-Oxoglutarate + L-Leucine <-> L-Glutamate + 4MOP | cytosol | 2.6.1.42, 2.6.1.6, 2.6.1.67 | LRC_RS00305 and LRC_RS00490 | -
rxn01504_c0: (S)-3-Hydroxy-3-methylglutaryl-CoA hydro-lyase (trans-3-methylglutaconyl-CoA-forming) | HMG-CoA -> H2O + 3-Methylglutaconyl-CoA | cytosol | 4.2.1.18 | - | -
rxn02889_c0: 3-Methylcrotonoyl-CoA:carbon-dioxide ligase (ADP-forming) | ADP + Phosphate + H+ + 3-Methylglutaconyl-CoA -> ATP + H2CO3 + Dimethylacryloyl-CoA | cytosol | 6.4.1.4 | - | -
rxn00676_c0: acetyl-CoA:propanoyl-CoA 2-C-acetyltransferase | Acetyl-CoA + Propionyl-CoA -> CoA + 2-Methylacetoacetyl-CoA | cytosol | 2.3.1.16, 2.3.1.9 | - | -
rxn02933_c0: (2S,3S)-3-hydroxy-2-methylbutanoyl-CoA:NAD+ oxidoreductase | NADH + H+ + 2-Methylacetoacetyl-CoA -> NAD + 2-methyl-3-hydroxy-butyryl-CoA | cytosol | 1.1.1.178, 1.1.1.35 | - | -
rxn02934_c0: (2S,3S)-3-Hydroxy-2-methylbutanoyl-CoA hydro-liase | 2-methyl-3-hydroxy-butyryl-CoA -> H2O + Tiglyl-CoA | cytosol | 4.2.1.17 | - | -